One subsystem of AGORA2 Streptococcus agalactiae GB00651, a genome-scale metabolic model of Streptococcus agalactiae GB00651, version 2.01: 7 reactions and 11 genes.

1. Aminobutyraldehyde Dehydrogenase, EC 1.2.1.-, 1.2.1.19, 1.2.1.3
   4-Aminobutanal + H2O + NAD+ → 4-Aminobutanoate + 2 H+ + NADH  (cytosol)
   Genes: WP_000323650.1 or (WP_000542450.1 or SAG0335_RS110920)

2. 4-Aminobutyraldehyde:nad[c]+ oxidoreductase, EC 1.2.1.3
   4-Aminobutanal + H2O + NADP+ ⇌ 4-Aminobutanoate + 2 H+ + NADPH  (cytosol)
   Genes: WP_000323650.1

3. beta-Alanyl-CoA cmmonia-lyase
   beta-Alanyl-CoA ⇌ H+ + Ammonium + acryloyl-CoA(4-)  (cytosol)
   Genes: WP_000164574.1 or SAG0335_RS119580

4. beta-Alanyl-N(pai)-methyl-L-histidine hydrolase
   Anserine + H2O ⇌ 3-Methylhistidine + beta-alanine  (cytosol)
   Genes: SAG0335_RS119700

5. N-(D-1-carboxyethyl)-beta-alanine:NAD+ oxidoreductase(beta-alanine-forming)
   beta-Alanopine + H2O + NAD+ ⇌ beta-alanine + H+ + NADH + Pyruvate  (cytosol)
   Genes: QOR44_RS06445 or SAG0335_RS112065 or WP_000358401.1

6. N-Acetyl-beta-alanine amidohydrolase
   H2O + N-Acetyl-beta-alanine ⇌ Acetate + beta-alanine  (cytosol)
   Genes: nagA or SAG0335_RS118085

7. Beta-Aminopropion Aldehyde:NAD+ Oxidoreductase
   beta-Aminopropion aldehyde + H2O + NAD+ → beta-alanine + 2 H+ + NADH  (cytosol)
   Genes: WP_000323650.1

Genes: WP_000323650.1, WP_000542450.1, SAG0335_RS110920, WP_000164574.1, SAG0335_RS119580, SAG0335_RS119700, QOR44_RS06445, SAG0335_RS112065, WP_000358401.1, nagA, SAG0335_RS118085

Subsystem: Beta-alanine metabolism